Pentose and glucuronate interconversions in Listeria monocytogenes J0161
Subsystem of Listeria_monocytogenes_J0161_FSL_R2_499 (opencobra/cobratoolbox), a genome-scale metabolic model of Listeria monocytogenes J0161. It holds 4 reactions and 8 genes.

1. L-arabinitol:NADP oxidoreductase (ABTOXy)
   NADP+ + L-arabinitol ⇌ H+ + NADPH + L-arabinose  (cytosol)
   Genes: 393130.11.peg.875

2. Lacaldehyde reductase (R-propane-1,2-diol forming), NADPH (LCARRy)
   H+ + NADPH + (R)-lactaldehyde ⇌ NADP+ + (R)-propane-1,2-diol  (cytosol)
   Genes: 393130.11.peg.1207

3. L-ribulose-5-phosphate 3-epimerase (RB5PE)
   L-Ribulose 5-phosphate ⇌ L-Xylulose 5-phosphate  (cytosol)
   Genes: 393130.11.peg.1865 or 393130.11.peg.2791 or 393130.11.peg.2789 or 393130.11.peg.541 or 393130.11.peg.535

4. Rhamnulokinase (RMK2)
   ATP + L-xylulose ⇌ H+ + ADP + L-Xylulose 1-phosphate  (cytosol)
   Genes: 393130.11.peg.2979

Genes: 393130.11.peg.875, 393130.11.peg.1207, 393130.11.peg.1865, 393130.11.peg.2791, 393130.11.peg.2789, 393130.11.peg.541, 393130.11.peg.535, 393130.11.peg.2979